reconstructor (mishakula-group/BioEMMA_article): Alanine, aspartate and glutamate metabolism
Organism: an organism or community that the file does not name
23 reactions and 40 genes.
The model file names no subsystems; reactions are grouped by the subsystem or pathway that their identifiers have in BiGG, VMH, KEGG or MetaCyc, so a group may be only a fragment of its pathway.

reaction | equation | compartment | EC | gene rule | PMID
rxn24177_c: 2-Oxosuccinamate amidohydrolase | H2O + 2-Oxosuccinamate <=> NH3 + Oxaloacetate | cytosol | 3.5.1.-, 3.5.1.3 | eco:b0219 or gsr:GS3922_11670 or hgn:E6W36_08880 or cthm:CFE_0449 | -
rxn30355_c: 2-oxoglutarate-glutamate aminotransferase | 2-Oxoglutarate + L-Aspartate <=> L-Glutamate + Oxaloacetate | cytosol | 2.6.1.1 | eco:b0928 | -
rxn38029_c: ALT | 2-Oxoglutarate + L-Alanine <=> Pyruvate + L-Glutamate | cytosol | 2.6.1.2 | eco:b2290 or lhk:LHK_02491 | -
rxn00278_c: L-Alanine:NAD+ oxidoreductase (deaminating) | H2O + NAD + L-Alanine <=> NADH + NH3 + Pyruvate + H+ | cytosol | 1.4.1.1 | tfa:BW733_09705 | -
rxn32371_c: Glucosamine--Fructose-6-Phosphate Aminotransferase (Isomerizing) | L-Glutamine + D-fructose-6-phosphate <=> L-Glutamate + D-Glucosamine phosphate | cytosol | 2.6.1.16 | eco:b3729 or lfu:HR49_19875 | -
rxn27867_c: Gaba Transaminase | GABA + 2-Oxoglutarate <=> 4-Oxobutanoate + L-Glutamate | cytosol | 2.6.1.19 | eco:b1302 or eco:b2662 | -
rxn27887_c: Glutamate Dehydrogenase 2 | H2O + NADP + L-Glutamate <=> NADPH + NH3 + 2-Oxoglutarate + H+ | cytosol | 1.4.1.3, 1.4.1.4 | eco:b1761 or rev:HUE57_11660 or lri:NCTC12151_02901 or ecj:JW3179 or eco:b3213 or rox:BV494_19180 | -
rxn31885_c: 2-Oxoglutaramate amidohydrolase | 2-Oxoglutaramate + H2O <=> NH3 + 2-Oxoglutarate | cytosol | 3.5.1.-, 3.5.1.111, 3.5.1.3 | eco:b0219 or gsr:GS3922_11670 or hgn:E6W36_08880 or cthm:CFE_0449 | -
rxn27889_c: GOGAT | NADP + 2 L-Glutamate <=> NADPH + 2-Oxoglutarate + L-Glutamine + H+ | cytosol | 1.4.1.13 | rev:HUE57_11660 or lri:NCTC12151_02901 or ecj:JW3179 or eco:b3213 or rox:BV494_19180 | -
rxn30680_c: GLUN | H2O + L-Glutamine => NH3 + L-Glutamate | cytosol | 3.5.1.2, 3.5.1.38, 6.3.5.4 | eco:b1524 or haxi:HAALTHF_04080n or eco:b0032 or hht:F506_08165 or fto:X557_09730 or eco:b0485 or eco:b0033 | -
rxn33563_c: (S)-1-Pyrroline-5-Carboxylate:Nadp+ Oxidoreductase | 2 H2O + NADP + 1-Pyrroline-5-carboxylate <=> NADPH + L-Glutamate + H+ | cytosol | 1.5.1.12 | eco:b1014 | -
rxn32901_c: 1-Pyrroline-5-Carboxylate Dehydrogenase | 2 H2O + NAD + 1-Pyrroline-5-carboxylate <=> NADH + L-Glutamate + H+ | cytosol | 1.5.1.12 | eco:b1014 | -
rxn19836_c: Glutamate-Ammonia Ligase | ATP + NH3 + L-Glutamate => ADP + Phosphate + L-Glutamine + H+ | cytosol | 6.3.1.2 | eco:b3870 | -
rxn38046_c: AS | H2O + ATP + L-Aspartate + L-Glutamine => PPi + AMP + L-Glutamate + 2 H+ + L-Asparagine | cytosol | 6.3.5.4 | eco:b0674 | -
rxn30618_c: ASNN | L-Asparagine + H2O => NH3 + L-Aspartate | cytosol | 3.5.1.1, 3.5.1.38 | oan:Oant_0630 or hht:F506_08165 or eco:b1767 or eco:b2957 or frc:KX01_641 | -
rxn00348_c: Aspartate Racemase | L-Aspartate <=> D-Aspartate | cytosol | 5.1.1.13 | hpar:AL518_18210 | -
rxn00347_c: L-Aspartate ammonia-lyase | L-Aspartate <=> NH3 + Fumarate | cytosol | 3.5.1.38, 4.3.1.1 | eco:b4139 | -
rxn27716_c: 2-(Nomega-L-arginino)succinate arginine-lyase (fumarate-forming) | L-Argininosuccinate <=> L-Arginine + Fumarate | cytosol | 4.3.2.1 | eco:b3960 | -
rxn27717_c: ARGSS | ATP + L-Aspartate + Citrulline => PPi + AMP + 2 H+ + L-Argininosuccinate | cytosol | 6.3.4.5 | eco:b3172 | -
rxn00340_c: L-Aspartate:ammonia ligase (AMP-forming) | ATP + NH3 + L-Aspartate => PPi + AMP + 2 H+ + L-Asparagine | cytosol | 6.3.1.1, 6.3.5.4 | eco:b3744 | -
rxn32053_c: L-ASPARTATE-OXIDASE-RXN | H2O + O2 + L-Aspartate => NH3 + H2O2 + Oxaloacetate | cytosol | 1.4.3.16, 1.4.3.2 | eco:b2574 | -
rxn32195_c: Succinate-Semialdehyde Dehydrogenase (Nad(P)+) | H2O + NADP + 4-Oxobutanoate <=> NADPH + Succinate + 2 H+ | cytosol | 1.2.1.16, 1.2.1.79 | eco:b2661 or eco:b1525 | -
rxn31894_c: Succinate-semialdehyde dehydrogenase | H2O + NAD + 4-Oxobutanoate <=> NADH + Succinate + 2 H+ | cytosol | 1.2.1.16, 1.2.1.24 | eco:b2661 or eco:b1525 | -

Genes: eco:b2290, lhk:LHK_02491, eco:b0219, gsr:GS3922_11670, hgn:E6W36_08880, cthm:CFE_0449, eco:b3729, lfu:HR49_19875, hpar:AL518_18210, eco:b3960, eco:b1302, eco:b2662, eco:b1524, haxi:HAALTHF_04080n, eco:b0032, hht:F506_08165, fto:X557_09730, eco:b0485, eco:b0033, eco:b2661, eco:b1525, eco:b1761, rev:HUE57_11660, lri:NCTC12151_02901, ecj:JW3179, eco:b3213, rox:BV494_19180, oan:Oant_0630, eco:b1767, eco:b2957, frc:KX01_641, eco:b4139, tfa:BW733_09705, eco:b3172, eco:b1014, eco:b3870, eco:b3744, eco:b2574, eco:b0674, eco:b0928